Lactobacillus sp. HMSC08B12 (Tjmoutinho/Lactobacillus), a genome-scale metabolic model of Lactobacillus sp. HMSC08B12: subsystems with one or two reactions
The model file names no subsystems; reactions are grouped by the subsystem or pathway that their identifiers have in BiGG, VMH, KEGG or MetaCyc, so a group may be only a fragment of its pathway.

1. trans-2-Methyl-5-isopropylhexa-2,5-dienal dehydrogenase, EC 1.2.1.-
   H2O + NAD + trans-2-Methyl-5-isopropylhexa-2,5-dienal <-> NADH + 2 H+ + trans-2-Methyl-5-isopropylhexa-2,5-dienoic acid  (cytosol)
   Genes: 1581136_._3_._peg_._1430
2. cis-2-Methyl-5-isopropylhexa-2,5-dienal dehydrogenase, EC 1.2.1.-
   H2O + NAD + cis-2-Methyl-5-isopropylhexa-2,5-dienal <-> NADH + 2 H+ + cis-2-Methyl-5-isopropylhexa-2,5-dienoic acid  (cytosol)
   Genes: 1581136_._3_._peg_._1430
Subsystem: Limonene and pinene degradation

1. S-ribosylhomocysteine lyase, EC 4.4.1.21
   S-Ribosylhomocysteine -> Homocysteine + 4-5-dihydroxy-2-3-pentanedione  (cytosol)
   Genes: 1581136_._3_._peg_._1276
Subsystem: S-adenosyl-L-methionine cycle I

1. ATP:D-fructose-6-phosphate 1-phosphotransferase, EC 2.7.1.11
   ATP + D-fructose-6-phosphate <-> ADP + H+ + D-fructose-1,6-bisphosphate  (cytosol)
   Genes: (1581136_._3_._peg_._1787 or 1581136_._3_._peg_._256) or (1581136_._3_._peg_._1309 or 1581136_._3_._peg_._1310)
2. D-fructose-1,6-bisphosphate D-glyceraldehyde-3-phosphate-lyase (glycerone-phosphate-forming), EC 4.1.2.13
   D-fructose-1,6-bisphosphate <-> Glycerone-phosphate + Glyceraldehyde3-phosphate  (cytosol)
   Genes: 1581136_._3_._peg_._654
Subsystem: Methane metabolism

1. Spermidine:putrescine 4-aminobutyltransferase (propane-1,3-diamine-forming), EC 2.5.1.44, 2.5.1.45
   Putrescine + Spermidine <-> 1,3-Propanediamine + Homospermidine  (cytosol)
   Genes: 1581136_._3_._peg_._1665
Subsystem: homospermidine biosynthesis

1. diphosphate phosphohydrolase, EC 3.6.1.1
   H2O + PPi -> 2 Phosphate + H+  (cytosol)
   Genes: 1581136_._3_._peg_._890
Subsystem: (aminomethyl)phosphonate degradation

1. Putrescine:putrescine 4-aminobutyltransferase (ammonia-forming), EC 2.5.1.44
   2 Putrescine <-> NH3 + Homospermidine  (cytosol)
   Genes: 1581136_._3_._peg_._1665
Subsystem: Tropane, piperidine and pyridine alkaloid biosynthesis

1. N-Acetyl-beta-alanine amidohydrolase, EC 3.5.1.21
   H2O + N-Acetyl-beta-alanine <-> Acetate + beta-Alanine  (cytosol)
   Genes: 1581136_._3_._peg_._1738
2. beta-alanyl-CoA ammonia-lyase (acryloyl-CoA-forming), EC 4.3.1.6
   beta-Alanyl-CoA <-> NH3 + Acrylyl-CoA  (cytosol)
   Genes: 1581136_._3_._peg_._1757
Subsystem: beta-Alanine metabolism

1. CTP:ethanolamine-phosphate cytidylyltransferase, EC 2.7.7.14
   CTP + Ciliatine <-> PPi + H+ + CMPciliatine  (cytosol)
   Genes: 1581136_._3_._peg_._878
Subsystem: Phosphonate and phosphinate metabolism

1. galactarate hydro-lyase (5-dehydro-4-deoxy-D-glucarate-forming), EC 4.2.1.42
   D-Mucic acid -> H2O + 5-Dehydro-4-deoxy-D-glucarate  (cytosol)
   Genes: 1581136_._3_._peg_._173
2. rxn07493, EC 2.7.7.-, 2.7.7.69
   Phosphate + H+ + GDP-L-galactose <-> GDP + L-Galactose 1-phosphate  (cytosol)
   Genes: 1581136_._3_._peg_._403
Subsystem: Ascorbate and aldarate metabolism

1. ATP:acetate phosphotransferase, EC 2.7.2.1, 2.7.2.15
   ATP + Acetate <-> ADP + Acetylphosphate  (cytosol)
   Genes: 1581136_._3_._peg_._709
2. acetyl-CoA:phosphate acetyltransferase, EC 2.3.1.8
   Phosphate + Acetyl-CoA <-> CoA + Acetylphosphate  (cytosol)
   Genes: 1581136_._3_._peg_._673
Subsystem: Taurine and hypotaurine metabolism

1. N-(D-1-carboxyethyl)-beta-alanine:NAD+ oxidoreductase (beta-alanine-forming), EC 1.5.1.26
   H2O + NAD + beta-Alanopine <-> NADH + Pyruvate + H+ + beta-Alanine  (cytosol)
   Genes: 1581136_._3_._peg_._1197
Subsystem: pyruvate fermentation to opines

1. acetaldehyde:NAD+ oxidoreductase (CoA-acetylating), EC 1.2.1.10
   NAD + CoA + Acetaldehyde <-> NADH + Acetyl-CoA + H+  (cytosol)
   Genes: 1581136_._3_._peg_._1149 or 1581136_._3_._peg_._367
2. L-phenylalanine carboxy-lyase (phenylethylamine-forming), EC 4.1.1.28, 4.1.1.53
   L-Phenylalanine + H+ -> CO2 + Phenethylamine  (cytosol)
   Genes: 1581136_._3_._peg_._1046
Subsystem: Phenylalanine metabolism

1. Acetyl-CoA:acetyl-CoA C-acetyltransferase, EC 2.3.1.9
   2 Acetyl-CoA <-> CoA + Acetoacetyl-CoA  (cytosol)
   Genes: 1581136_._3_._peg_._336 or 1581136_._3_._peg_._336
2. primary_alcohol:NAD+ oxidoreductase, EC 1.1.1.1, 1.1.1.71
   NAD + 1-Alcohol <-> NADH + H+ + RCHO  (cytosol)
   Genes: 1581136_._3_._peg_._1036 or 1581136_._3_._peg_._1149 or 1581136_._3_._peg_._367 or 1581136_._3_._peg_._417
Subsystem: Fatty Acid Degradation

1. UDP-N-acetyl-D-mannosamine:N-acetyl-beta-D-glucosaminyldiphosphoundecaprenol beta-1,4-N-acetylmannosaminyltransferase, EC 2.4.1.187
   UDP-N-acetyl-D-mannosamine + Undecaprenyl diphospho N-acetyl-glucosamine <-> UDP + N-Acetyl-beta-D-mannosaminyl-1,4-N-acetyl-D- glucosaminyldiphosphoundecaprenol  (cytosol)
   Genes: 1581136_._3_._peg_._1567
Subsystem: poly(ribitol phosphate) wall teichoic acid biosynthesis I (B. subtilis)

1. rxn07312, EC 2.1.1.41
   S-Adenosyl-L-methionine + Cycloartenol <-> S-Adenosyl-homocysteine + H+ + 24-Methylenecycloartanol  (cytosol)
   Genes: 1581136_._3_._peg_._1198
2. S-Adenosyl-L-methionine:zymosterol C-methyltransferase, EC 2.1.1.41
   S-Adenosyl-L-methionine + Zymosterol <-> S-Adenosyl-homocysteine + H+ + Fecosterol  (cytosol)
   Genes: 1581136_._3_._peg_._1198
Subsystem: Steroid biosynthesis

1. sucrose:sucrose 1'-beta-D-fructosyltransferase, EC 2.4.1.99
   2 Sucrose <-> D-Glucose + 1F-beta-D-Fructosylsucrose  (cytosol)
   Genes: 1581136_._3_._peg_._152
Subsystem: fructan biosynthesis

1. glycerol transport in/out via diffusion reversible
   Glycerol [cytosol] <-> Glycerol [extracellular]
   Genes: 1581136_._3_._peg_._175 or 1581136_._3_._peg_._580
Subsystem: glycerol degradation I

1. ATP:3'-dephospho-CoA 5-triphosphoribosyltransferase, EC 2.4.2.52, 2.7.8.25
   ATP + Dephospho-CoA <-> Adenine + 2'-(5''-triphosphoribosyl)-3'-dephospho-CoA  (cytosol)
   Genes: 1581136_._3_._peg_._725
Subsystem: citrate lyase activation

1. ATP:1D-myo-inositol-1,3,4,6-tetrakisphosphate 5-phosphotransferase, EC 2.7.1.140
   ATP + Inositol 1,3,4,6-tetrakisphosphate <-> ADP + Inositol 1,3,4,5,6-pentakisphosphate  (cytosol)
   Genes: 1581136_._3_._peg_._613
Subsystem: Inositol phosphate metabolism

1. rxn03762, EC 2.5.1.66
   L-Arginine + Glyceraldehyde3-phosphate <-> Phosphate + H+ + L-N2-(2-Carboxyethyl)arginine  (cytosol)
   Genes: 1581136_._3_._peg_._197
Subsystem: Clavulanic acid biosynthesis

1. Sedoheptulose 1,7-bisphosphate D-glyceraldehyde-3-phosphate-lyase, EC 4.1.2.-, 4.1.2.13
   Sedoheptulose 1,7-bisphosphate <-> Glycerone-phosphate + D-Erythrose4-phosphate  (cytosol)
   Genes: 1581136_._3_._peg_._654
2. D-fructose-6-phosphate D-erythrose-4-phosphate-lyase (adding phosphate; acetyl-phosphate-forming), EC 4.1.2.22
   Phosphate + D-fructose-6-phosphate -> H2O + Acetylphosphate + D-Erythrose4-phosphate  (cytosol)
   Genes: 1581136_._3_._peg_._112
Subsystem: Carbon fixation in photosynthetic organisms

1. acetyl-CoA:acetoacetyl-CoA C-acetyltransferase (thioester-hydrolysing, carboxymethyl-forming), EC 2.3.3.10, 4.1.3.5
   H2O + Acetyl-CoA + Acetoacetyl-CoA -> CoA + H+ + HMG-CoA  (cytosol)
   Genes: 1581136_._3_._peg_._338
Subsystem: Synthesis and degradation of ketone bodies

1. rxn07261, EC 2.7.8.1
   CMP + 2 H+ + Plasmenylethanolamine <-> CDPethanolamine + 1-Alkenyl-2-acylglycerol  (cytosol)
   Genes: 1581136_._3_._peg_._762
2. CDPethanolamine:1-alkyl-2-acylglycerol ethanolaminephosphotransferase, EC 2.7.8.1
   CDPethanolamine + 1-Alkyl-2-acylglycerol <-> CMP + 2 H+ + 1-Alkyl-2-acylglycerophosphoethanolamine  (cytosol)
   Genes: 1581136_._3_._peg_._762
Subsystem: Ether lipid metabolism

1. UDP galactose:undecaprenyl-phosphate galactose phosphotransferase, EC 2.7.8.6
   UDP-galactose + Undecaprenylphosphate <-> UMP + alpha-D-Galactosyl-diphosphoundecaprenol  (cytosol)
   Genes: 1581136_._3_._peg_._1240 or 1581136_._3_._peg_._835
Subsystem: succinoglycan biosynthesis

1. rxn03921, EC 1.2.1.-
   H2O + NAD + 1-Hydroxy-2-naphthaldehyde <-> NADH + 2 H+ + 1-Hydroxy-2-naphthoate  (cytosol)
   Genes: 1581136_._3_._peg_._1430
2. 2-formylbenzoate:NAD+ oxidoreductase, EC 1.2.1.78
   H2O + NAD + o-Formylbenzoic acid <-> NADH + 2 H+ + Phthalate  (cytosol)
   Genes: 1581136_._3_._peg_._1430
Subsystem: Polycyclic aromatic hydrocarbon degradation

1. 6-Amino-2-oxohexanoate cyclation
   2-Oxo-6-aminocaproate -> H2O + H+ + delta1-Piperideine-2-carboxylate  (cytosol)
2. N2-(D-1-carboxylethyl)-L-lysine:NADP+ oxidoreductase (L-lysine-forming), EC 1.5.1.16
   H2O + NADP + Lysopine <-> NADPH + Pyruvate + L-Lysine + H+  (cytosol)
   Genes: 1581136_._3_._peg_._1792
Subsystem: Lysine degradation

1. S-Adenosyl-L-methionine:5,7,4'-trihydroxyflavone 4'-O-methyltransferase, EC 2.1.1.75
   S-Adenosyl-L-methionine + Apigenin <-> S-Adenosyl-homocysteine + H+ + Acacetin  (cytosol)
   Genes: 1581136_._3_._peg_._1480
Subsystem: Flavone and flavonol biosynthesis

1. (R)-Acetoin racemase, EC 5.1.2.4
   ACTN <-> (S)-Acetoin  (cytosol)
   Genes: 1581136_._3_._peg_._116
Subsystem: Butanoate metabolism

1. Farnesyl diphosphate:Isopentenyl diphosphate farnesyl cistransferase, EC 2.5.1.-
   Isopentenyldiphosphate + Farnesyldiphosphate -> PPi + H+ + trans,trans,cis-Geranylgeranyl diphosphate  (cytosol)
   Genes: 1581136_._3_._peg_._1423
Subsystem: rubber biosynthesis

1. nitrite:NADP+ oxidoreductase, EC 1.7.1.2, 1.7.1.3
   H2O + NADP + Nitrite <-> NADPH + H+ + Nitrate  (cytosol)
   Genes: 1581136_._3_._peg_._1970
Subsystem: Nitrogen metabolism

1. dimethylallyl-diphosphate:leachianone-G 2''-dimethylallyltransferase, EC 2.5.1.71
   DMAPP + Leachianone G <-> PPi + H+ + Sophoraflavanone G  (cytosol)
   Genes: 1581136_._3_._peg_._857
Subsystem: sophoraflavanone G biosynthesis

1. Phosphoenolpyruvate:glycerone phosphotransferase, EC 2.7.1.121
   Phosphoenolpyruvate + Glycerone <-> Pyruvate + Glycerone-phosphate  (cytosol)
   Genes: 1581136_._3_._peg_._176 or 1581136_._3_._peg_._176 or 1581136_._3_._peg_._177 or 1581136_._3_._peg_._178
Subsystem: glycerol degradation V

1. rxn11040, EC 1.1.1.343, 1.1.1.44
   NAD + 6-Phospho-D-gluconate <-> NADH + CO2 + D-Ribulose5-phosphate  (cytosol)
   Genes: 1581136_._3_._peg_._1723
Subsystem: heterolactic fermentation

1. F(1)-ATPase, EC 3.6.3.14, 7.1.2.2
   ADP [cytosol] + Phosphate [cytosol] + 4 H+ [extracellular] <-> H2O [cytosol] + ATP [cytosol] + 3 H+ [cytosol]
   Genes: 1581136_._3_._peg_._729 and 1581136_._3_._peg_._730 and 1581136_._3_._peg_._731 and 1581136_._3_._peg_._732 and 1581136_._3_._peg_._733
Subsystem: ATP biosynthesis

1. alanine racemase, EC 5.1.1.1
   L-Alanine <-> D-Alanine  (cytosol)
   Genes: 1581136_._3_._peg_._1645 or 1581136_._3_._peg_._1535
2. D-AlanineD-Alanine ligase (ADP-forming), EC 6.3.2.4
   ATP + 2 D-Alanine -> ADP + Phosphate + H+ + Ala-Ala  (cytosol)
Subsystem: D-Alanine metabolism

1. (S)-malate hydro-lyase (fumarate-forming), EC 4.2.1.2
   L-Malate <-> H2O + Fumarate  (cytosol)
   Genes: 1581136_._3_._peg_._1901
Subsystem: Citrate cycle (TCA cycle)

1. CTP:3-deoxy-D-manno-octulosonate cytidylyltransferase, EC 2.7.7.38
   CTP + KDO -> PPi + H+ + CMP-KDO  (cytosol)
   Genes: 1581136_._3_._peg_._1422
Subsystem: Lipopolysaccharide biosynthesis

1. D-lactate dehydrogenase, EC 1.1.-.-, 1.1.2.4, 1.1.5.-
   D-Lactate + Ubiquinone-8 -> Pyruvate + Ubiquinol-8  (cytosol)
   Genes: 1581136_._3_._peg_._1199 or 1581136_._3_._peg_._1272 or 1581136_._3_._peg_._504 or 1581136_._3_._peg_._647
Subsystem: superpathway of methylglyoxal degradation

1. 2'-hydroxybiphenyl-2-sulfinate sulfohydrolase, EC 3.13.1.3
   H2O + 2'-Hydroxybiphenyl-2-sulfinate <-> Sulfite + 2-Biphenylol  (cytosol)
   Genes: 1581136_._3_._peg_._1339
Subsystem: dibenzothiophene desulfurization

1. 3-Ketolactose galactohydrolase, EC 3.2.1.23
   H2O + 3-Ketolactose <-> beta-D-Glucose + 3-Keto-beta-D-galactose  (cytosol)
   Genes: 1581136_._3_._peg_._510
Subsystem: lactose degradation II

1. violaxanthin-neoxanthin isomerase (epoxide-opening), EC 5.3.99.9
   Violaxanthin <-> Neoxanthin  (cytosol)
   Genes: 1581136_._3_._peg_._1001 or 1581136_._3_._peg_._1865 or 1581136_._3_._peg_._596
2. violaxanthin-neoxanthin isomerase (epoxide-opening), EC 5.3.99.9
   9'-cis-Neoxanthin <-> 9-cis-Violaxanthin  (cytosol)
   Genes: 1581136_._3_._peg_._1001 or 1581136_._3_._peg_._1865 or 1581136_._3_._peg_._596
Subsystem: Carotenoid biosynthesis

1. (Z)-phenylacetaldehyde-oxime hydro-lyase, EC 4.99.1.7
   (Z)-Phenylacetaldehyde oxime <-> H2O + Benzyl cyanide  (cytosol)
   Genes: 1581136_._3_._peg_._1645
Subsystem: Cyanoamino acid metabolism

1. Trichloroethanol:NAD+ oxidoreductase, EC 1.1.1.1
   NADH + H+ + Chloral hydrate <-> H2O + NAD + Trichloroethanol  (cytosol)
   Genes: 1581136_._3_._peg_._1036 or 1581136_._3_._peg_._1149 or 1581136_._3_._peg_._367 or 1581136_._3_._peg_._417
Subsystem: Metabolism of xenobiotics by cytochrome P450

1. ATP:glycerol 3-phosphotransferase, EC 2.7.1.30
   ATP + Glycerol <-> ADP + H+ + Glycerol-3-phosphate  (cytosol)
   Genes: 1581136_._3_._peg_._1074
2. Glycerol:NAD+ oxidoreductase, EC 1.1.1.-, 1.1.1.1, 1.1.1.21
   NAD + Glycerol <-> NADH + H+ + D-Glyceraldehyde  (cytosol)
   Genes: 1581136_._3_._peg_._1036 or 1581136_._3_._peg_._1149 or 1581136_._3_._peg_._367 or 1581136_._3_._peg_._417
Subsystem: Glycerolipid metabolism

1. CMP-N-acetylneuraminate:alpha-N-acetylneuraminyl-2,3-beta-D-galactoside alpha-2,8-N-acetylneuraminyltransferase, EC 2.4.99.8
   CMP-N-acetylneuraminate + GM3 <-> CMP + H+ + GD3  (cytosol)
   Genes: 1581136_._3_._peg_._1676
2. D-Galactosyl-N-acetyl-D-galactosaminyl-(N-acetylneuraminyl)-D- galactosyl-D-glucosylceramide galactohydrolase, EC 3.2.1.23
   H2O + GM1 <-> Galactose + GM2  (cytosol)
   Genes: 1581136_._3_._peg_._510
Subsystem: Glycosphingolipid biosynthesis - ganglio series

1. S-methylmethionine homocysteine transmethylase, EC 2.1.1.10
   Homocysteine + S-Methyl-L-methionine <-> 2 L-Methionine + H+  (cytosol)
   Genes: 1581136_._3_._peg_._146
Subsystem: L-methionine salvage from L-homocysteine

1. rxn02604, EC 3.2.1.119
   Mandelonitrile + Vicianose <-> H2O + (R)-Vicianin  (cytosol)
   Genes: 1581136_._3_._peg_._1165
Subsystem: vicianin bioactivation

1. rxn04658, EC 1.2.1.-
   NADPH + H+ + N2-Acetyl-L-aminoadipyl-delta-phosphate -> NADP + Phosphate + N2-Acetyl-L-aminoadipate semialdehyde  (cytosol)
   Genes: 1581136_._3_._peg_._1430
Subsystem: L-lysine biosynthesis V

1. 5-fluorouridine monophosphate:diphosphate phospho-alpha-D-ribosyl-transferase, EC 2.4.2.10
   PRPP + 5-FU <-> PPi + 5-Fluorouridine monophosphate  (cytosol)
   Genes: 1581136_._3_._peg_._1658
2. 5'-deoxy-5-fluorocytidine aminohydrolase, EC 3.5.4.5
   H2O + H+ + 5'-Deoxy-5-fluorocytidine <-> NH3 + Doxifluridine  (cytosol)
   Genes: 1581136_._3_._peg_._1673
Subsystem: Drug metabolism - other enzymes

1. methyloxaloacetate carboxy-lyase (2-oxobutanoate-forming), EC 4.1.1.3
   CO2 + 2-Oxobutyrate <-> H+ + Methyloxaloacetate  (cytosol)
   Genes: 1581136_._3_._peg_._893
Subsystem: C5-Branched dibasic acid metabolism

1. ATP:Sedoheptulose 7-phosphate 1-phosphotransferase, EC 2.7.1.11
   ATP + Sedoheptulose7-phosphate <-> ADP + H+ + Sedoheptulose 1,7-bisphosphate  (cytosol)
   Genes: (1581136_._3_._peg_._1787 or 1581136_._3_._peg_._256) or (1581136_._3_._peg_._1309 or 1581136_._3_._peg_._1310)
Subsystem: sedoheptulose bisphosphate bypass

1. D-glucose-6-phosphate:NADP+ 1-oxidoreductase, EC 1.1.1.363, 1.1.1.49
   NADP + D-glucose-6-phosphate <-> NADPH + H+ + 6-phospho-D-glucono-1-5-lactone  (cytosol)
   Genes: 1581136_._3_._peg_._2010
Subsystem: pentose phosphate pathway (oxidative branch) I

1. 7,8-dihydropteroate:L-glutamate ligase (ADP-forming), EC 6.3.2.12, 6.3.2.17
   ATP + L-Glutamate + Dihydropteroate -> ADP + Phosphate + H+ + Dihydrofolate  (cytosol)
   Genes: 1581136_._3_._peg_._750 and 1581136_._3_._peg_._750
2. Tetrahydrofolate:L-glutamate gamma-ligase (ADP-forming), EC 6.3.2.17
   ATP + L-Glutamate + Tetrahydrofolate -> ADP + Phosphate + H+ + THF-L-glutamate  (cytosol)
   Genes: 1581136_._3_._peg_._750 and 1581136_._3_._peg_._750
Subsystem: Folate biosynthesis

1. S-adenosyl-L-methionine:S-adenosyl-L-methionine 3-amino-3-carboxypropyltransferase, EC 2.5.1.43
   3 S-Adenosyl-L-methionine <-> 4 H+ + 3 5-Methylthioadenosine + Nicotianamine  (cytosol)
   Genes: 1581136_._3_._peg_._1191
Subsystem: 2'-deoxymugineic acid phytosiderophore biosynthesis

1. D-Arabinonate hydro-lyase, EC 4.2.1.5
   D-Arabinonate <-> H2O + 2-Dehydro-3-deoxy-D-xylonate  (cytosol)
   Genes: 1581136_._3_._peg_._850
Subsystem: superpathway of pentose and pentitol degradation

1. UDP-N-acetyl-D-glucosamine:undecaprenyl-phosphate N-acetyl-D-glucosamine phosphotransferase, EC 2.7.8.33
   UDP-N-acetylglucosamine + Undecaprenylphosphate -> UMP + Undecaprenyl diphospho N-acetyl-glucosamine  (cytosol)
Subsystem: enterobacterial common antigen biosynthesis

1. (S)-3-methyl-2-oxopentanoate:NAD+ 2-oxidoreductase (CoA-methylbutanoylating), EC 1.2.1.-, 1.2.1.25
   NAD + CoA + 3MOP -> NADH + CO2 + 2-Methylbutyryl-CoA  (cytosol)
Subsystem: L-isoleucine degradation I

1. S-adenosyl-L-methionine:N,N-dimethylglycine N-methyltransferase, EC 2.1.1.-, 2.1.1.157, 2.1.1.161
   S-Adenosyl-homocysteine + H+ + BET -> S-Adenosyl-L-methionine + Dimethylglycine  (cytosol)
2. S-adenosyl-L-methionine:sarcosine N-methyltransferase, EC 2.1.1.-, 2.1.1.156, 2.1.1.157
   S-Adenosyl-homocysteine + H+ + Dimethylglycine -> S-Adenosyl-L-methionine + Sarcosine  (cytosol)
Subsystem: glycine betaine biosynthesis IV (from glycine)

1. 4-methyl-2-oxopentanoate:NAD+ oxidoreductase (CoA-mehtylpropanoylating), EC 1.2.1.25
   NAD + CoA + 4MOP -> NADH + CO2 + Isovaleryl-CoA  (cytosol)
Subsystem: L-leucine degradation I

1. 1,4-dihydroxy-2-naphthoate octaprenyltransferase, EC 2.5.1.74
   1-4-Dihydroxy-2-naphthoate + Farnesylfarnesylgeraniol -> CO2 + PPi + 2-Demethylmenaquinol 8  (cytosol)
Subsystem: superpathway of chorismate metabolism